# De Novo Triacylglycerol Biosynthesis TG(16:1(9Z)/20:4(5Z,8Z,11Z,14Z)/20:3(5Z,8Z,11Z)) (PW137083)

Organism: Mus musculus
Category: Metabolic
Propagated by homology from PW022355

## Summary
A triglyceride (TG, triacylglycerol, TAG, or triacylglyceride) is an ester derived from glycerol and three fatty acids. Triglycerides are the main constituents of body fat in humans and other animals, as well as vegetable fat. They are also present in the blood to enable the bidirectional transference of adipose fat and blood glucose from the liver, and are a major component of human skin oils. (Wikipedia) De novo biosynthesis of triglycerides is also known as the phosphatidic acid pathway, and it is mainly associated with the liver and adipose tissue. All membrane-localized enzymes are coloured dark green in the image. First, dihydroxyacetone phosphate (or glycerone phosphate) from glycolysis is used by the cytosolic enzyme glycerol-3-phosphate dehydrogenase [NAD(+)] to synthesize sn-glycerol 3-phosphate. Second, the mitochondrial outer membrane enzyme glycerol-3-phosphate acyltransferase esterifies an acyl-group to the sn-1 position of sn-glycerol 3-phosphate to form 1-acyl-sn-glycerol 3-phosphate (lysophosphatidic acid or LPA). The next three steps are localized to the endoplasmic reticulum membrane. The enzyme 1-acyl-sn-glycerol-3-phosphate acyltransferase converts LPA into phosphatidic acid (1,2-diacyl-sn-glycerol 3-phosphate) by esterifying an acyl-group to the sn-2 position of the glycerol backbone. Next, magnesium-dependent phosphatidate phosphatase catalyzes the conversion of phosphatidic acid into diacylglycerol. Last, the enzyme diacylglycerol O-acyltransferase synthesizes triacylglycerol from diacylglycerol and a fatty acyl-CoA.

## Proteins
Glycerol-3-phosphate dehydrogenase [NAD(+)], cytoplasmic (Gpd1, P13707); Glycerol-3-phosphate dehydrogenase [NAD(+)], cytoplasmic (Gpd1, Q5DTS5); Glycerol-3-phosphate acyltransferase; 1-acyl-sn-glycerol-3-phosphate acyltransferase

## Genes in the diagram
Gpam, Agpat1, Lpin1, Dgat1

## Metabolites
Arachidonyl-CoA; Coenzyme A; DG(16:1(9Z)/20:4(5Z,8Z,11Z,14Z)/0:0); Dihydroxyacetone phosphate; Glycerol 3-phosphate; Hydrogen Ion; LysoPA(16:1(9Z)/0:0); Meadoyl-CoA; NAD; NADH; PA(16:1(9Z)/20:4(5Z,8Z,11Z,14Z)); Palmitoleyl-CoA; Phosphate; TG(16:1(9Z)/20:4(5Z,8Z,11Z,14Z)/20:3(5Z,8Z,11Z)); Water

## Reactions among these elements
1. Dihydroxyacetone phosphate + NADH => Glycerol 3-phosphate + NAD; catalysed by Glycerol-3-phosphate dehydrogenase [NAD(+)], cytoplasmic (Gpd1)
2. Palmitoleyl-CoA + Glycerol 3-phosphate => Coenzyme A + LysoPA(16:1(9Z)/0:0); catalysed by Glycerol-3-phosphate acyltransferase (Gpam), glycerol-3-phosphate acyltransferase
3. LysoPA(16:1(9Z)/0:0) + Arachidonyl-CoA => Coenzyme A + PA(16:1(9Z)/20:4(5Z,8Z,11Z,14Z)); catalysed by 1-Acyl-sn-glycerol-3-phosphate acyltransferase (Agpat2)
4. PA(16:1(9Z)/20:4(5Z,8Z,11Z,14Z)) + Water => DG(16:1(9Z)/20:4(5Z,8Z,11Z,14Z)/0:0) + Phosphate; catalysed by Phosphatidate phosphatase (Lpin1)
5. DG(16:1(9Z)/20:4(5Z,8Z,11Z,14Z)/0:0) + Meadoyl-CoA => TG(16:1(9Z)/20:4(5Z,8Z,11Z,14Z)/20:3(5Z,8Z,11Z)) + Coenzyme A; catalysed by Diacylglycerol O-acyltransferase